One subsystem of Corynebacterium_ureicelerivorans (opencobra/cobratoolbox), a genome-scale metabolic model of Corynebacterium ureicelerivorans: 16 reactions and 19 genes.

- H2O + NAD+ + Aminoacetaldehyde ⇌ 2 H+ + NADH + Glycine in the cytosol. aldehyde dehydrogenase (aminoacetaldehyde, nad[c]), encoded by g.244935.CDS.1446 or g.244935.CDS.156 or g.244935.CDS.1600.
- NADH + CO2 + Succinyl-CoA → 2-Oxoglutarate + NAD+ + CoA in the cytosol. 2-Oxogluterate synthase, encoded by g.244935.CDS.93 or g.244935.CDS.93.
- H+ + NADH + D-Glyceraldehyde ⇌ NAD+ + Glycerol in the cytosol. alcohol dehydrogenase (glycerol) (EC 1.1.1.21, 1.1.1.72), encoded by g.244935.CDS.772 or g.244935.CDS.2092.
- H2O + (R)-S-lactoylglutathionate(1-) → H+ + Reduced glutathione + (R)-lactate in the cytosol. hydroxyacylglutathione hydrolase (EC 3.1.2.6), encoded by g.244935.CDS.1224.
- Ubiquinone-8 + (S)-lactate → pyruvate + Ubiquinol-8 in the cytosol. L-Lactate dehydrogenase (ubiquinone) (EC 1.1.2.3), encoded by g.244935.CDS.902.
- 2 Ferricytochrome c + (S)-lactate ⇌ 2 H+ + pyruvate + 2 Ferrocytochrome C in the cytosol. L-Lactate dehydrogenase, reversible, encoded by g.244935.CDS.902.
- CoA + pyruvate → Acetyl-CoA + Formate in the cytosol. pyruvate formate lyase (EC 2.3.1.54), encoded by (g.244935.CDS.1087 or g.244935.CDS.1287) or g.244935.CDS.1645.
- NAD+ + CoA + acetaldehyde ⇌ H+ + NADH + Acetyl-CoA in the cytosol. acetaldehyde dehydrogenase (acetylating) (EC 1.2.1.10), no gene assigned.
- Acetyl-CoA + Carboxybiotin-carboxyl-carrier protein → Holocarboxylase (biotin covalent bound to Lys residue of apoC) + Malonyl-CoA in the cytosol. Acetyl-CoA:carbon-dioxide ligase (ADP-forming), encoded by (g.244935.CDS.185 or g.244935.CDS.1839) and (g.244935.CDS.1839 or g.244935.CDS.185).
- phosphate + Acetyl-CoA ⇌ CoA + Acetyl phosphate in the cytosol. phosphotransacetylase (EC 2.3.1.8), encoded by g.244935.CDS.1629.
- ATP + acetate ⇌ ADP + Acetyl phosphate in the cytosol. acetate kinase (EC 2.7.2.1, 2.7.2.15), encoded by g.244935.CDS.1988.
- H2O + Acetyl phosphate → H+ + phosphate + acetate in the cytosol. acylphosphatase (2) (EC 3.6.1.7), encoded by g.244935.CDS.1197.
- H2O + pyruvate + Ubiquinone-8 → CO2 + acetate + Ubiquinol-8 in the cytosol. pyruvate oxidase, encoded by g.244935.CDS.1632.
- H+ + pyruvate → CO2 + acetaldehyde in the cytosol. pyruvate decarboxylase (EC 4.1.1.1), encoded by g.244935.CDS.1069 or g.244935.CDS.1069.
- Menaquinone 8 + (S)-lactate → pyruvate + Menaquinol 8 in the cytosol. L-Lactate dehydrogenase (menaquinone) (EC 1.1.2.3), encoded by g.244935.CDS.902.
- H+ + phosphate + Oxaloacetate ⇌ H2O + CO2 + Phosphoenolpyruvate in the cytosol. phosphoenolpyruvate carboxylase, reversible, encoded by g.244935.CDS.503.

Genes: g.244935.CDS.1446, g.244935.CDS.156, g.244935.CDS.1600, g.244935.CDS.185, g.244935.CDS.1839, g.244935.CDS.1988, g.244935.CDS.1197, g.244935.CDS.93, g.244935.CDS.772, g.244935.CDS.2092, g.244935.CDS.1224, g.244935.CDS.902, g.244935.CDS.1087, g.244935.CDS.1287, g.244935.CDS.1645, g.244935.CDS.1632, g.244935.CDS.503, g.244935.CDS.1629, g.244935.CDS.1069

Subsystem: Pyruvate metabolism